SRR9206127.asm1 (Gibbons-Lab/2021_microbiome_course_data): Aromatic Compound degradation
Organism: an organism or community that the file does not name
4 reactions and 2 genes.
The model file names no subsystems; reactions are grouped by the subsystem or pathway that their identifiers have in BiGG, VMH, KEGG or MetaCyc, so a group may be only a fragment of its pathway.

1. Benzoate CoA ligase (BCOALIG), EC 6.2.1.25
   ATP + Benzoate + Coenzyme A + 4 H+ -> AMP + Benzoyl-CoA + Diphosphate  (cytosol)
   Genes: k141_1_140

2. Succinyl:benzoate CoA transferase (SUCBZT1)
   Benzoate + 4 H+ + Succinyl-CoA <-> Benzoyl-CoA + Succinate  (cytosol)
   Genes: k141_35_4

3. Succinyl:4-hydroxybenzoate CoA transferase (SUCBZT2)
   4-Hydroxybenzoate + Succinyl-CoA <-> 4 hydroxybenoyl CoA + Succinate  (cytosol)
   Genes: k141_35_4

4. 4-hydroxybenzoate--coenzyme A ligase (BCOALIG2), EC 6.2.1.27
   4-Hydroxybenzoate + ATP + Coenzyme A -> 4 hydroxybenoyl CoA + AMP + Diphosphate  (cytosol)
   Genes: k141_1_140

Genes: k141_1_140, k141_35_4